One subsystem of Path2Models BMID000000141673, a genome-scale metabolic model of Brucella abortus A13334: 3 reactions and 5 genes.
The model assigns no subsystems; reactions are grouped by the KEGG pathway of their KEGG reaction, so a group may be only a fragment of its pathway. Arrows are two-way because the pipeline did not curate directions.

1. (S)-3-Hydroxybutanoyl-CoA hydro-lyase, EC 4.2.1.-, 4.2.1.116, 4.2.1.17, 4.2.1.55
   H2O + crotonoyl-CoA(4-) <-> (S)-3-hydroxybutanoyl-CoA(4-)  (intracellular)
   Genes: BAA13334_I00477 or BAA13334_II00927

2. 4-Nitrophenyl phosphate phosphohydrolase, EC 3.1.3.1, 3.1.3.2, 3.1.3.41
   H2O + 4-nitrophenyl phosphate <-> H(+) + 4-nitrophenolate + phosphate  (intracellular)
   Genes: BAA13334_I02057

3. Acylamide aminohydrolase, EC 3.5.1.13, 3.5.1.4, 3.5.5.1
   H2O + benzamide <-> NH4(+) + benzoate  (intracellular)
   Genes: BAA13334_II00048 or BAA13334_II00366

Subsystem: Aminobenzoate degradation